AGORA2 Escherichia coli O104 H4 str 2009EL 2071: Flavonoid, isoflavonoid, and polyphenol metabolism
Organism: Escherichia coli O104 H4 str 2009EL 2071
24 reactions and 22 genes.

- S-Adenosyl-L-methionine + zymosterol ⇌ S-Adenosyl-L-homocysteine + Fecosterol + H+ in the cytosol. S-Adenosyl-L-methionine:zymosterol C-methyltransferase, encoded by WP_000816232.1 or O3O_RS05510.
- S-Adenosyl-L-methionine + Cycloartenol ⇌ 24-Methylenecycloartanol + S-Adenosyl-L-homocysteine + H+ in the cytosol. S-Adenosyl-L-methionine: Cycloartenol Methyltransferase, encoded by O3O_RS05510 or WP_000816232.1.
- Protein N6,N6-dimethyl-L-lysine + S-Adenosyl-L-methionine ⇌ Protein N6,N6,N6-trimethyl-L-lysine + S-Adenosyl-L-homocysteine in the cytosol. S-Adenosyl-L-methionine:cytochrome-c-L-lysine N6-methyltransferase, encoded by O3O_RS08580.
- S-Adenosyl-L-methionine + Calmodulin L-lysine ⇌ S-Adenosyl-L-homocysteine + Calmodulin N6-methyl-L-lysine + H+ in the cytosol. S-Adenosyl-L-methionine:calmodulin-L-lysine N6-methyltransferase, encoded by O3O_RS08580.
- 16-Methoxy-2,3-dihydro-3-hydroxytabersonine + S-Adenosyl-L-methionine ⇌ S-Adenosyl-L-homocysteine + Deacetoxyvindoline + H+ in the cytosol. S-adenosyl-L-methionine:16-methoxy-2,3-dihydro-3-hydroxytabersonine N-methyltransferase, encoded by WP_000805455.1 or O3O_RS22040.
- S-Adenosyl-L-methionine + Apigenin ⇌ Acacetin + S-Adenosyl-L-homocysteine + H+ in the cytosol. S-Adenosyl-L-methionine:5,7,4-trihydroxyflavone 4-O-methyltransferase, encoded by WP_000098911.1 or O3O_RS12370.
- Caffeoyl-CoA + Pelargonidin 3,5-di-beta-D-glucoside ⇌ CoA + H+ + Pelargonidin 3-glucoside 5-caffeoylglucoside in the cytosol. hydroxycinnamoyl-CoA:anthocyanidin 3,5-diglucoside 5-O-glucoside-6-O-hydroxycinnamoyltransferase, encoded by O3O_RS26670.
- Caffeoyl-CoA + Delphinidin 3,5-diglucoside ⇌ CoA + Delphinidin 3-glucoside 5-caffoyl-glucoside + H+ in the cytosol. hydroxycinnamoyl-CoA:anthocyanidin 3,5-diglucoside 5-O-glucoside-6-O-hydroxycinnamoyltransferase, encoded by O3O_RS26670.
- 4-coumaroyl-CoA(4-) + Pelargonidin 3,5-di-beta-D-glucoside ⇌ Pelargonidin 3-O-beta-D-glucoside 5-O-(6-coumaroyl-beta-D-glucoside) + CoA in the cytosol. hydroxycinnamoyl-CoA:anthocyanidin 3,5-diglucoside 5-O-glucoside-6-O-hydroxycinnamoyltransferase, encoded by O3O_RS26670.
- 4-coumaroyl-CoA(4-) + Delphinidin 3,5-diglucoside ⇌ Delphinidin 3-O-beta-D-glucoside 5-O-(6-coumaroyl-beta-D-glucoside) + CoA in the cytosol. hydroxycinnamoyl-CoA:anthocyanidin 3,5-diglucoside 5-O-glucoside-6-O-hydroxycinnamoyltransferase, encoded by O3O_RS26670.
- Caffeoyl-CoA + Cyanin ⇌ Cyanidin 3-glucoside 5-caffeoylglucoside + CoA + H+ in the cytosol. hydroxycinnamoyl-CoA:anthocyanidin 3,5-diglucoside 5-O-glucoside-6-O-hydroxycinnamoyltransferase, encoded by O3O_RS26670.
- 4-coumaroyl-CoA(4-) + Cyanin ⇌ Cyanidin 3-O-beta-D-glucoside 5-O-(6-coumaroyl-beta-D-glucoside) + CoA in the cytosol. hydroxycinnamoyl-CoA:anthocyanidin 3,5-diglucoside 5-O-glucoside-6-O-hydroxycinnamoyltransferase, encoded by O3O_RS26670.
- Kievitone hydrate ⇌ H2O + Kievitone in the cytosol. Kievitone-hydrate hydro-lyase, encoded by O3O_RS14445.
- 4-Methylumbelliferyl acetate + H2O ⇌ Acetate + H+ + Hymecromone in the cytosol. 4-Methylumbelliferyl-acetate acylhydrolase, encoded by O3O_RS20280 or WP_000801832.1.
- anthranilate + Malonyl-CoA ⇌ CoA + N-Malonylanthranilate in the cytosol. Malonyl-CoA:anthranilate N-malonyltransferase, encoded by O3O_RS21885 or WP_001186650.1.
- NAD+ + (R)-Mandelate ⇌ Benzoylformate + H+ + NADH in the cytosol. (R)-mandelate:NAD+ 2-oxidoreductase, encoded by WP_000799956.1 or O3O_RS01895 or WP_001289162.1.
- H+ + Orsellinate ⇌ CO2 + Orcinol in the cytosol. Orsellinate carboxy-lyase, encoded by WP_000863197.1.
- O2 + Quercetin ⇌ 2-Protocatechoylphloroglucinolcarboxylate + carbon monoxide in the cytosol. quercetin:oxygen 2,3-oxidoreductase (decyclizing), encoded by WP_000639066.1.
- H2O + NAD+ + (R)-(+)-Citronellal ⇌ Citronellate + 2 H+ + NADH in the cytosol. (R)-(+)-Citronellal:NAD+ Oxidoreductase, encoded by WP_001289162.1 or O3O_RS01895 or WP_000799956.1.
- H2O + NAD+ + (S)-3,7-Dimethyloct-6-enal ⇌ Citronellate + 2 H+ + NADH in the cytosol. (S)-(-)-Citronellal:NAD+ Oxidoreductase, encoded by WP_001289162.1 or O3O_RS01895 or WP_000799956.1.
- NADP+ + Thiomorpholine 3-carboxylate ⇌ 3,4-Dehydrothiomorpholine-3-carboxylate + H+ + NADPH in the cytosol. thiomorpholine-3-carboxylate:NADP+ 5,6-oxidoreductase, encoded by WP_001028096.1 or O3O_RS17685.
- NAD+ + Thiomorpholine 3-carboxylate ⇌ 3,4-Dehydrothiomorpholine-3-carboxylate + H+ + NADH in the cytosol. thiomorpholine-3-carboxylate:NAD+ 5,6-oxidoreductase, encoded by O3O_RS17685 or WP_001028096.1.
- Violaxanthin ⇌ Neoxanthin in the cytosol. violaxanthin-neoxanthin isomerase (epoxide-opening), encoded by O3O_RS22755 or O3O_RS18975.
- 9-cis-Neoxanthin ⇌ 9-cis-Violaxanthin in the cytosol. violaxanthin-neoxanthin isomerase (epoxide-opening), encoded by O3O_RS22755 or O3O_RS18975.